2-Oxocarboxylic acid metabolism - Yersinia rochesterensis
KEGG pathway ykr01210
Organism: Yersinia rochesterensis (Prokaryotes > Bacteria > Enterobacteria > Yersinia)
Derived from the reference map by orthology, which does not show that the pathway is active here.
Class: Pathway map

[Valine/isoleucine biosynthesis, pyruvate => valine / 2-oxobutanoate => isoleucine (module M00019, complete in this genome)]
1. Pyruvate => (S)-2-Acetolactate. (S)-2-Acetolactate + CO2 <=> 2 Pyruvate (R00226, EC 2.2.1.6). Catalysed by acetolactate synthase I/II/III large subunit: ilvB (CH54_1792), ilvB (CH54_2727), ilvB (CH54_392); acetolactate synthase I/III small subunit: ilvN (CH54_1791), CH54_391; acetolactate synthase II small subunit: CH54_2728.
2. (S)-2-Acetolactate <=> 3-Hydroxy-3-methyl-2-oxobutanoic acid (R05071, EC 1.1.1.86). Catalysed by ketol-acid reductoisomerase: ilvC (CH54_2733).
3. 3-Hydroxy-3-methyl-2-oxobutanoic acid => (R)-2,3-Dihydroxy-3-methylbutanoate. (R)-2,3-Dihydroxy-3-methylbutanoate + NADP+ <=> 3-Hydroxy-3-methyl-2-oxobutanoic acid + NADPH + H+ (R04440, EC 1.1.1.86). Catalysed by ketol-acid reductoisomerase: ilvC.
  Alternative to steps 2-3: (S)-2-Acetolactate => (R)-2,3-Dihydroxy-3-methylbutanoate. (R)-2,3-Dihydroxy-3-methylbutanoate + NADP+ <=> (S)-2-Acetolactate + NADPH + H+ (R04439, EC 1.1.1.86). Catalysed by ketol-acid reductoisomerase: ilvC.
4. (R)-2,3-Dihydroxy-3-methylbutanoate => 3-Methyl-2-oxobutanoic acid. (R)-2,3-Dihydroxy-3-methylbutanoate <=> 3-Methyl-2-oxobutanoic acid + H2O (R04441, EC 4.2.1.9). Catalysed by dihydroxy-acid dehydratase: ilvD (CH54_2730).
5. 3-Methyl-2-oxobutanoic acid <=> L-Valine. L-Valine + 2-Oxoglutarate <=> 3-Methyl-2-oxobutanoic acid + L-Glutamate (R01214, EC 2.6.1.42). Catalysed by branched-chain amino acid aminotransferase: ilvE (CH54_2729).
6. New starting compound: 2-Oxobutanoate => (S)-2-Aceto-2-hydroxybutanoate. Pyruvate + 2-Oxobutanoate <=> (S)-2-Aceto-2-hydroxybutanoate + CO2 (R08648, EC 2.2.1.6). Catalysed by acetolactate synthase I/II/III large subunit: ilvB; acetolactate synthase I/III small subunit: ilvN, CH54_391; acetolactate synthase II small subunit: CH54_2728.
7. (S)-2-Aceto-2-hydroxybutanoate <=> (R)-3-Hydroxy-3-methyl-2-oxopentanoate (R05069, EC 1.1.1.86). Catalysed by ketol-acid reductoisomerase: ilvC.
8. (R)-3-Hydroxy-3-methyl-2-oxopentanoate => (R)-2,3-Dihydroxy-3-methylpentanoate. (R)-2,3-Dihydroxy-3-methylpentanoate + NADP+ <=> (R)-3-Hydroxy-3-methyl-2-oxopentanoate + NADPH + H+ (R05068, EC 1.1.1.86). Catalysed by ketol-acid reductoisomerase: ilvC.
9. (R)-2,3-Dihydroxy-3-methylpentanoate => (S)-3-Methyl-2-oxopentanoic acid. (R)-2,3-Dihydroxy-3-methylpentanoate <=> (S)-3-Methyl-2-oxopentanoic acid + H2O (R05070, EC 4.2.1.9). Catalysed by dihydroxy-acid dehydratase: ilvD.
10. (S)-3-Methyl-2-oxopentanoic acid <=> L-Isoleucine. L-Isoleucine + 2-Oxoglutarate <=> (S)-3-Methyl-2-oxopentanoic acid + L-Glutamate (R02199, EC 2.6.1.42). Catalysed by branched-chain amino acid aminotransferase: ilvE.

[Citrate cycle, first carbon oxidation, oxaloacetate => 2-oxoglutarate (module M00010, complete in this genome)]
1. Oxaloacetate + Acetyl-CoA => Citrate. Citrate + CoA <=> Acetyl-CoA + H2O + Oxaloacetate (R00351, EC 2.3.3.1). Catalysed by citrate synthase: gltA (CH54_1152).
2. Citrate => Isocitrate. Citrate <=> cis-Aconitate + H2O (R01325, EC 4.2.1.3). Catalysed by aconitate hydratase: acnA (CH54_493); aconitate hydratase 2 / 2-methylisocitrate dehydratase: acnB (CH54_1750). Then: Isocitrate <=> cis-Aconitate + H2O (R01900, EC 4.2.1.3). Catalysed by aconitate hydratase: acnA; aconitate hydratase 2 / 2-methylisocitrate dehydratase: acnB. Alternatively: Citrate <=> Isocitrate (R01324, EC 4.2.1.3). Catalysed by aconitate hydratase: acnA; aconitate hydratase 2 / 2-methylisocitrate dehydratase: acnB.
3. Isocitrate => 2-Oxoglutarate. Isocitrate + NADP+ <=> Oxalosuccinate + NADPH + H+ (R01899, EC 1.1.1.42). Catalysed by isocitrate dehydrogenase: icd (CH54_119). Then: Oxalosuccinate <=> 2-Oxoglutarate + CO2 (R00268, EC 1.1.1.42). Catalysed by isocitrate dehydrogenase: icd. Alternatively: Isocitrate + NADP+ <=> 2-Oxoglutarate + CO2 + NADPH + H+ (R00267, EC 1.1.1.42). Catalysed by isocitrate dehydrogenase: icd.

[Ornithine biosynthesis, glutamate => ornithine (module M00028, complete in this genome)]
1. L-Glutamate => N-Acetyl-L-glutamate. Acetyl-CoA + L-Glutamate <=> CoA + N-Acetyl-L-glutamate (R00259, EC 2.3.1.1). Catalysed by amino-acid N-acetyltransferase: argA (CH54_3496).
2. N-Acetyl-L-glutamate => N-Acetyl-L-glutamate 5-phosphate. ATP + N-Acetyl-L-glutamate <=> ADP + N-Acetyl-L-glutamate 5-phosphate (R02649, EC 2.7.2.8). Catalysed by acetylglutamate kinase: argB (CH54_2698).
3. N-Acetyl-L-glutamate 5-phosphate => N-Acetyl-L-glutamate 5-semialdehyde. N-Acetyl-L-glutamate 5-semialdehyde + Orthophosphate + NADP+ <=> N-Acetyl-L-glutamate 5-phosphate + NADPH + H+ (R03443, EC 1.2.1.38). Catalysed by N-acetyl-gamma-glutamyl-phosphate reductase: argC (CH54_2697).
4. N-Acetyl-L-glutamate 5-semialdehyde => N-Acetylornithine. N-Acetylornithine + 2-Oxoglutarate <=> N-Acetyl-L-glutamate 5-semialdehyde + L-Glutamate (R02283, EC 2.6.1.11). Catalysed by acetylornithine/N-succinyldiaminopimelate aminotransferase: astC (CH54_2286).
5. N-Acetylornithine => L-Ornithine. N-Acetylornithine + H2O <=> Acetate + L-Ornithine (R00669, EC 3.5.1.16). Catalysed by acetylornithine deacetylase: argE (CH54_2696).

[Leucine biosynthesis, 2-oxoisovalerate => 2-oxoisocaproate (module M00432, complete in this genome)]
1. 3-Methyl-2-oxobutanoic acid + Acetyl-CoA => alpha-Isopropylmalate. alpha-Isopropylmalate + CoA <=> Acetyl-CoA + 3-Methyl-2-oxobutanoic acid + H2O (R01213, EC 2.3.3.13). Catalysed by 2-isopropylmalate synthase: leuA (CH54_1796).
2. alpha-Isopropylmalate => (2R,3S)-3-Isopropylmalate. alpha-Isopropylmalate <=> 2-Isopropylmaleate + H2O (R03968, EC 4.2.1.33). Catalysed by 3-isopropylmalate/(R)-2-methylmalate dehydratase large subunit: leuC (CH54_1798); 3-isopropylmalate/(R)-2-methylmalate dehydratase small subunit: leuD (CH54_1799). Then: (2R,3S)-3-Isopropylmalate <=> 2-Isopropylmaleate + H2O (R04001, EC 4.2.1.33). Catalysed by 3-isopropylmalate/(R)-2-methylmalate dehydratase large subunit: leuC; 3-isopropylmalate/(R)-2-methylmalate dehydratase small subunit: leuD.
3. (2R,3S)-3-Isopropylmalate => 4-Methyl-2-oxopentanoate. (2R,3S)-3-Isopropylmalate + NAD+ <=> (2S)-2-Isopropyl-3-oxosuccinate + NADH + H+ (R04426, EC 1.1.1.85). Catalysed by 3-isopropylmalate dehydrogenase: leuB (CH54_1797). Then: 4-Methyl-2-oxopentanoate + CO2 <=> (2S)-2-Isopropyl-3-oxosuccinate (R01652). Non-enzymatic.

[Pyruvate oxidation, pyruvate => acetyl-CoA (module M00307, complete in this genome)]
1. Pyruvate + Thiamin diphosphate => 2-(alpha-Hydroxyethyl)thiamine diphosphate. Pyruvate + Thiamin diphosphate <=> 2-(alpha-Hydroxyethyl)thiamine diphosphate + CO2 (R00014, EC 1.2.4.1, 2.2.1.6). Catalysed by pyruvate dehydrogenase E1 component: aceE (CH54_1756); acetolactate synthase I/II/III large subunit: ilvB; acetolactate synthase I/III small subunit: ilvN, CH54_391; acetolactate synthase II small subunit: CH54_2728.
2. 2-(alpha-Hydroxyethyl)thiamine diphosphate + Enzyme N6-(lipoyl)lysine <=> [Dihydrolipoyllysine-residue acetyltransferase] S-acetyldihydrolipoyllysine + Thiamin diphosphate (R03270, EC 1.2.4.1). Catalysed by pyruvate dehydrogenase E1 component: aceE.
3. [Dihydrolipoyllysine-residue acetyltransferase] S-acetyldihydrolipoyllysine => Acetyl-CoA + Enzyme N6-(dihydrolipoyl)lysine. Acetyl-CoA + Enzyme N6-(dihydrolipoyl)lysine <=> CoA + [Dihydrolipoyllysine-residue acetyltransferase] S-acetyldihydrolipoyllysine (R02569, EC 2.3.1.12). Catalysed by pyruvate dehydrogenase E2 component (dihydrolipoyllysine-residue acetyltransferase): aceF (CH54_1755).
  Alternative to steps 1-3: Pyruvate => Acetyl-CoA. Pyruvate + CoA + NAD+ <=> Acetyl-CoA + CO2 + NADH + H+ (R00209, EC 1.2.1.104). Catalysed by pyruvate dehydrogenase E1 component: aceE; dihydrolipoyl dehydrogenase: lpdA (CH54_1754), CH54_2708; pyruvate dehydrogenase E2 component (dihydrolipoyllysine-residue acetyltransferase): aceF. Alternatively: 2 Reduced ferredoxin + Acetyl-CoA + CO2 + 2 H+ <=> 2 Oxidized ferredoxin + Pyruvate + CoA (R01196, EC 1.2.7.1). Catalysed by pyruvate-ferredoxin/flavodoxin oxidoreductase: nifJ (CH54_356). Alternatively: Pyruvate + CoA + Oxidized flavodoxin <=> Acetyl-CoA + CO2 + Reduced flavodoxin (R10866, EC 1.2.8.1). Catalysed by pyruvate-ferredoxin/flavodoxin oxidoreductase: nifJ.
4. Enzyme N6-(dihydrolipoyl)lysine => Enzyme N6-(lipoyl)lysine. Enzyme N6-(dihydrolipoyl)lysine + NAD+ <=> Enzyme N6-(lipoyl)lysine + NADH + H+ (R07618, EC 1.8.1.4). Catalysed by dihydrolipoyl dehydrogenase: lpdA, CH54_2708.

[Isoleucine biosynthesis, pyruvate => 2-oxobutanoate (module M00535, partly present)]
1. Pyruvate => (R)-2-Methylmalate. Reaction R07399. No gene is listed for this step.
2. (R)-2-Methylmalate => 2-Methylmaleate. (R)-2-Methylmalate <=> 2-Methylmaleate + H2O (R03896, EC 4.2.1.35). Catalysed by 3-isopropylmalate/(R)-2-methylmalate dehydratase large subunit: leuC; 3-isopropylmalate/(R)-2-methylmalate dehydratase small subunit: leuD.
3. 2-Methylmaleate => D-erythro-3-Methylmalate. 2-Methylmaleate + H2O <=> D-erythro-3-Methylmalate (R03898, EC 4.2.1.35). Catalysed by 3-isopropylmalate/(R)-2-methylmalate dehydratase large subunit: leuC; 3-isopropylmalate/(R)-2-methylmalate dehydratase small subunit: leuD.
4. D-erythro-3-Methylmalate => 2-Oxobutanoate. 2-Oxobutanoate + CO2 + NADH + H+ <=> D-erythro-3-Methylmalate + NAD+ (R00994, EC 1.1.1.85). Catalysed by 3-isopropylmalate dehydrogenase: leuB.

[Further reactions]
  L-Aspartate => 4-Phospho-L-aspartate. ATP + L-Aspartate <=> ADP + 4-Phospho-L-aspartate (R00480, EC 2.7.2.4). Catalysed by aspartate kinase: CH54_2913.
  4-Phospho-L-aspartate => L-Aspartate 4-semialdehyde. L-Aspartate 4-semialdehyde + Orthophosphate + NADP+ <=> 4-Phospho-L-aspartate + NADPH + H+ (R02291, EC 1.2.1.11). Catalysed by aspartate-semialdehyde dehydrogenase: asd (CH54_2356).
  2-Oxoglutarate <=> L-Glutamate. L-Alanine + 2-Oxoglutarate <=> Pyruvate + L-Glutamate (R00258, EC 2.6.1.2). Catalysed by alanine-synthesizing transaminase: CH54_3923.
  Links 2-Oxoglutarate + L-Phenylalanine and L-Glutamate + Phenylpyruvate. L-Phenylalanine + 2-Oxoglutarate <=> Phenylpyruvate + L-Glutamate (R00694, EC 2.6.1.1). Catalysed by aspartate aminotransferase: CH54_4115.
  Links 2-Oxoglutarate + L-Tyrosine and L-Glutamate + 3-(4-Hydroxyphenyl)pyruvate. L-Tyrosine + 2-Oxoglutarate <=> 3-(4-Hydroxyphenyl)pyruvate + L-Glutamate (R00734, EC 2.6.1.1). Catalysed by aspartate aminotransferase: CH54_4115.
  2-Oxoglutarate => Succinyl-CoA. 2-Oxoglutarate + CoA + NAD+ <=> Succinyl-CoA + CO2 + NADH + H+ (R08549, EC 1.2.1.105). Catalysed by 2-oxoglutarate dehydrogenase E1 component: sucA (CH54_1147); dihydrolipoyl dehydrogenase: lpdA, CH54_2708; 2-oxoglutarate dehydrogenase E2 component (dihydrolipoamide succinyltransferase): sucB (CH54_1146).
  2-Oxoadipate => Glutaryl-CoA. 2-Oxoadipate + CoA + NAD+ <=> Glutaryl-CoA + CO2 + NADH + H+ (R01933, EC 1.2.1.-). Catalysed by dihydrolipoyl dehydrogenase: lpdA, CH54_2708; 2-oxoglutarate dehydrogenase E2 component (dihydrolipoamide succinyltransferase): sucB.
  3-Methyl-2-oxobutanoic acid => 2-Methylpropanoyl-CoA. 3-Methyl-2-oxobutanoic acid + CoA + NAD+ <=> 2-Methylpropanoyl-CoA + CO2 + NADH + H+ (R01210, EC 1.2.1.25). Catalysed by dihydrolipoyl dehydrogenase: lpdA, CH54_2708.
  2-Oxobutanoate <=> (S)-2-Aminobutanoate. (S)-2-Aminobutanoate + 2-Oxoglutarate <=> 2-Oxobutanoate + L-Glutamate (R10991, EC 2.6.1.42). Catalysed by branched-chain amino acid aminotransferase: ilvE.
  (S)-3-Methyl-2-oxopentanoic acid => (S)-2-Methylbutanoyl-CoA. (S)-3-Methyl-2-oxopentanoic acid + CoA + NAD+ <=> (S)-2-Methylbutanoyl-CoA + CO2 + NADH + H+ (R03171, EC 1.2.1.25). Catalysed by dihydrolipoyl dehydrogenase: lpdA, CH54_2708.
  Oxaloacetate <=> L-Aspartate. L-Aspartate + 2-Oxoglutarate <=> Oxaloacetate + L-Glutamate (R00355, EC 2.6.1.1). Catalysed by aspartate aminotransferase: CH54_4115.
  alpha-Isopropylmalate => (2R,3S)-3-Isopropylmalate. (2R,3S)-3-Isopropylmalate <=> alpha-Isopropylmalate (R10170, EC 4.2.1.33). Catalysed by 3-isopropylmalate/(R)-2-methylmalate dehydratase large subunit: leuC; 3-isopropylmalate/(R)-2-methylmalate dehydratase small subunit: leuD.
  (2R,3S)-3-Isopropylmalate => 4-Methyl-2-oxopentanoate. (2R,3S)-3-Isopropylmalate + NAD+ <=> 4-Methyl-2-oxopentanoate + CO2 + NADH + H+ (R10052, EC 1.1.1.85). Catalysed by 3-isopropylmalate dehydrogenase: leuB.
  4-Methyl-2-oxopentanoate <=> L-Leucine. L-Leucine + 2-Oxoglutarate <=> 4-Methyl-2-oxopentanoate + L-Glutamate (R01090, EC 2.6.1.42). Catalysed by branched-chain amino acid aminotransferase: ilvE.
  4-Methyl-2-oxopentanoate => 3-Methylbutanoyl-CoA. 4-Methyl-2-oxopentanoate + CoA + NAD+ <=> 3-Methylbutanoyl-CoA + CO2 + NADH + H+ (R01651, EC 1.2.1.25). Catalysed by dihydrolipoyl dehydrogenase: lpdA, CH54_2708.
  2-(2'-Methylthio)ethylmalic acid <=> 3-(2'-Methylthio)ethylmalic acid (R08620, EC 4.2.1.170). Catalysed by 3-isopropylmalate/(R)-2-methylmalate dehydratase large subunit: leuC.
  Links 2-Oxo-5-methylthiopentanoic acid and Homomethionine. 2-Oxo-5-methylthiopentanoic acid + L-Amino acid <=> Homomethionine + 2-Oxo acid (R08622, EC 2.6.1.-). Catalysed by branched-chain amino acid aminotransferase: ilvE.
  2-(3'-Methylthio)propylmalic acid <=> 3-(3'-Methylthio)propylmalic acid (R08624, EC 4.2.1.170). Catalysed by 3-isopropylmalate/(R)-2-methylmalate dehydratase large subunit: leuC.
  Links 2-Oxo-6-methylthiohexanoic acid and Dihomomethionine. 2-Oxo-6-methylthiohexanoic acid + L-Amino acid <=> Dihomomethionine + 2-Oxo acid (R08626, EC 2.6.1.-). Catalysed by branched-chain amino acid aminotransferase: ilvE.
  2-(4'-Methylthio)butylmalic acid <=> 3-(4'-Methylthio)butylmalic acid (R08628, EC 4.2.1.170). Catalysed by 3-isopropylmalate/(R)-2-methylmalate dehydratase large subunit: leuC.
  2-(5'-Methylthio)pentylmalic acid <=> 3-(5'-Methylthio)pentylmalic acid (R08634, EC 4.2.1.170). Catalysed by 3-isopropylmalate/(R)-2-methylmalate dehydratase large subunit: leuC.
  2-(6'-Methylthio)hexylmalic acid <=> 3-(6'-Methylthio)hexylmalic acid (R08641, EC 4.2.1.170). Catalysed by 3-isopropylmalate/(R)-2-methylmalate dehydratase large subunit: leuC.
  2-(7'-Methylthio)heptylmalic acid <=> 3-(7'-Methylthio)heptylmalic acid (R08645, EC 4.2.1.170). Catalysed by 3-isopropylmalate/(R)-2-methylmalate dehydratase large subunit: leuC.

[Modules complete in this genome]
  Valine/isoleucine biosynthesis, pyruvate => valine / 2-oxobutanoate => isoleucine (M00019)
  Ornithine biosynthesis, glutamate => ornithine (M00028)
  Citrate cycle, first carbon oxidation, oxaloacetate => 2-oxoglutarate (M00010)
  Citrate cycle, second carbon oxidation, 2-oxoglutarate => oxaloacetate (M00011)
  Leucine biosynthesis, 2-oxoisovalerate => 2-oxoisocaproate (M00432)
  Pyruvate oxidation, pyruvate => acetyl-CoA (M00307)
